Pathway: Metabolic pathways - Bartonella tribocorum CIP 105476 (part 1 of 4)
KEGG pathway btr01100
Organism: Bartonella tribocorum CIP 105476 (Prokaryotes > Bacteria > Alphaproteobacteria > Bartonella)
The steps and any description are KEGG's general ones. This genome's genes are matched to them by orthology.
Class: Pathway map

[Fatty acid biosynthesis, elongation (module M00083, complete in this genome)]
1) Acetyl-[acyl-carrier protein] + Malonyl-[acyl-carrier protein] <=> Acetoacetyl-[acp]. Acetyl-[acyl-carrier protein] + Malonyl-[acyl-carrier protein] <=> Acetoacetyl-[acp] + CO2 + Acyl-carrier protein (R04355, EC 2.3.1.179, 2.3.1.41). Catalysed by 3-oxoacyl-[acyl-carrier-protein] synthase I: fabB (BT_0142); 3-oxoacyl-[acyl-carrier-protein] synthase II: fabF1 (BT_0819), BT_1327, fabF2 (BT_1328).
2) Acetoacetyl-[acp] <=> (3R)-3-Hydroxybutanoyl-[acyl-carrier protein]. (3R)-3-Hydroxybutanoyl-[acyl-carrier protein] + NADP+ <=> Acetoacetyl-[acp] + NADPH + H+ (R04533, EC 1.1.1.100). Catalysed by 3-oxoacyl-[acyl-carrier protein] reductase: fabG (BT_0817).
3) (3R)-3-Hydroxybutanoyl-[acyl-carrier protein] <=> But-2-enoyl-[acyl-carrier protein]. (3R)-3-Hydroxybutanoyl-[acyl-carrier protein] <=> But-2-enoyl-[acyl-carrier protein] + H2O (R04428, EC 4.2.1.59). Catalysed by 3-hydroxyacyl-[acyl-carrier protein] dehydratase / trans-2-decenoyl-[acyl-carrier protein] isomerase: fabA (BT_0143); 3-hydroxyacyl-[acyl-carrier-protein] dehydratase: fabZ (BT_0920).
4) But-2-enoyl-[acyl-carrier protein] <=> Butyryl-[acp]. Butyryl-[acp] + NAD+ <=> But-2-enoyl-[acyl-carrier protein] + NADH + H+ (R04429, EC 1.3.1.9). Catalysed by enoyl-[acyl-carrier protein] reductase I: fabI1 (BT_0141), fabI2 (BT_0644). Alternatively: Butyryl-[acp] + NADP+ <=> But-2-enoyl-[acyl-carrier protein] + NADPH + H+ (R04430, EC 1.3.1.10). Catalysed by enoyl-[acyl-carrier protein] reductase I: fabI1, fabI2.
5) Butyryl-[acp] + Malonyl-[acyl-carrier protein] <=> 3-Oxohexanoyl-[acp]. Butyryl-[acp] + Malonyl-[acyl-carrier protein] <=> 3-Oxohexanoyl-[acp] + CO2 + Acyl-carrier protein (R04952, EC 2.3.1.179, 2.3.1.41). Catalysed by 3-oxoacyl-[acyl-carrier-protein] synthase I: fabB; 3-oxoacyl-[acyl-carrier-protein] synthase II: fabF1, BT_1327, fabF2.
6) 3-Oxohexanoyl-[acp] <=> (3R)-3-Hydroxyhexanoyl-[acyl-carrier protein]. (3R)-3-Hydroxyhexanoyl-[acyl-carrier protein] + NADP+ <=> 3-Oxohexanoyl-[acp] + NADPH + H+ (R04953, EC 1.1.1.100). Catalysed by 3-oxoacyl-[acyl-carrier protein] reductase: fabG.
7) (3R)-3-Hydroxyhexanoyl-[acyl-carrier protein] <=> trans-Hex-2-enoyl-[acp]. (3R)-3-Hydroxyhexanoyl-[acyl-carrier protein] <=> trans-Hex-2-enoyl-[acp] + H2O (R04954, EC 4.2.1.59). Catalysed by 3-hydroxyacyl-[acyl-carrier protein] dehydratase / trans-2-decenoyl-[acyl-carrier protein] isomerase: fabA; 3-hydroxyacyl-[acyl-carrier-protein] dehydratase: fabZ.
8) trans-Hex-2-enoyl-[acp] <=> Hexanoyl-[acp]. Hexanoyl-[acp] + NAD+ <=> trans-Hex-2-enoyl-[acp] + NADH + H+ (R04955, EC 1.3.1.9). Catalysed by enoyl-[acyl-carrier protein] reductase I: fabI1, fabI2. Alternatively: Hexanoyl-[acp] + NADP+ <=> trans-Hex-2-enoyl-[acp] + NADPH + H+ (R04956, EC 1.3.1.10). Catalysed by enoyl-[acyl-carrier protein] reductase I: fabI1, fabI2.
9) Hexanoyl-[acp] + Malonyl-[acyl-carrier protein] <=> 3-Oxooctanoyl-[acp]. Hexanoyl-[acp] + Malonyl-[acyl-carrier protein] <=> 3-Oxooctanoyl-[acp] + CO2 + Acyl-carrier protein (R04957, EC 2.3.1.179, 2.3.1.41). Catalysed by 3-oxoacyl-[acyl-carrier-protein] synthase I: fabB; 3-oxoacyl-[acyl-carrier-protein] synthase II: fabF1, BT_1327, fabF2.
10) 3-Oxooctanoyl-[acp] <=> (3R)-3-Hydroxyoctanoyl-[acyl-carrier protein]. (3R)-3-Hydroxyoctanoyl-[acyl-carrier protein] + NADP+ <=> 3-Oxooctanoyl-[acp] + NADPH + H+ (R04536, EC 1.1.1.100). Catalysed by 3-oxoacyl-[acyl-carrier protein] reductase: fabG.
11) (3R)-3-Hydroxyoctanoyl-[acyl-carrier protein] <=> trans-Oct-2-enoyl-[acp]. (3R)-3-Hydroxyoctanoyl-[acyl-carrier protein] <=> trans-Oct-2-enoyl-[acp] + H2O (R04537, EC 4.2.1.59). Catalysed by 3-hydroxyacyl-[acyl-carrier protein] dehydratase / trans-2-decenoyl-[acyl-carrier protein] isomerase: fabA; 3-hydroxyacyl-[acyl-carrier-protein] dehydratase: fabZ.
12) trans-Oct-2-enoyl-[acp] <=> Octanoyl-[acp]. Octanoyl-[acp] + NAD+ <=> trans-Oct-2-enoyl-[acp] + NADH + H+ (R04958, EC 1.3.1.9). Catalysed by enoyl-[acyl-carrier protein] reductase I: fabI1, fabI2. Alternatively: Octanoyl-[acp] + NADP+ <=> trans-Oct-2-enoyl-[acp] + NADPH + H+ (R04959, EC 1.3.1.10). Catalysed by enoyl-[acyl-carrier protein] reductase I: fabI1, fabI2.
13) Octanoyl-[acp] + Malonyl-[acyl-carrier protein] <=> 3-Oxodecanoyl-[acp]. Octanoyl-[acp] + Malonyl-[acyl-carrier protein] <=> 3-Oxodecanoyl-[acp] + CO2 + Acyl-carrier protein (R04960, EC 2.3.1.179, 2.3.1.41). Catalysed by 3-oxoacyl-[acyl-carrier-protein] synthase I: fabB; 3-oxoacyl-[acyl-carrier-protein] synthase II: fabF1, BT_1327, fabF2.
14) 3-Oxodecanoyl-[acp] <=> (3R)-3-Hydroxydecanoyl-[acyl-carrier protein]. (3R)-3-Hydroxydecanoyl-[acyl-carrier protein] + NADP+ <=> 3-Oxodecanoyl-[acp] + NADPH (R04534, EC 1.1.1.100). Catalysed by 3-oxoacyl-[acyl-carrier protein] reductase: fabG.
15) (3R)-3-Hydroxydecanoyl-[acyl-carrier protein] <=> trans-Dec-2-enoyl-[acp]. (3R)-3-Hydroxydecanoyl-[acyl-carrier protein] <=> trans-Dec-2-enoyl-[acp] + H2O (R04535, EC 4.2.1.59). Catalysed by 3-hydroxyacyl-[acyl-carrier protein] dehydratase / trans-2-decenoyl-[acyl-carrier protein] isomerase: fabA; 3-hydroxyacyl-[acyl-carrier-protein] dehydratase: fabZ.
16) trans-Dec-2-enoyl-[acp] <=> Decanoyl-[acp]. Decanoyl-[acp] + NAD+ <=> trans-Dec-2-enoyl-[acp] + NADH + H+ (R04961, EC 1.3.1.9). Catalysed by enoyl-[acyl-carrier protein] reductase I: fabI1, fabI2. Alternatively: Decanoyl-[acp] + NADP+ <=> trans-Dec-2-enoyl-[acp] + NADPH + H+ (R04962, EC 1.3.1.10). Catalysed by enoyl-[acyl-carrier protein] reductase I: fabI1, fabI2.
17) Decanoyl-[acp] + Malonyl-[acyl-carrier protein] <=> 3-Oxododecanoyl-[acp]. Decanoyl-[acp] + Malonyl-[acyl-carrier protein] <=> 3-Oxododecanoyl-[acp] + CO2 + Acyl-carrier protein (R04963, EC 2.3.1.179, 2.3.1.41). Catalysed by 3-oxoacyl-[acyl-carrier-protein] synthase I: fabB; 3-oxoacyl-[acyl-carrier-protein] synthase II: fabF1, BT_1327, fabF2.
18) 3-Oxododecanoyl-[acp] <=> (3R)-3-Hydroxydodecanoyl-[acyl-carrier protein]. (3R)-3-Hydroxydodecanoyl-[acyl-carrier protein] + NADP+ <=> 3-Oxododecanoyl-[acp] + NADPH + H+ (R04964, EC 1.1.1.100). Catalysed by 3-oxoacyl-[acyl-carrier protein] reductase: fabG.
19) (3R)-3-Hydroxydodecanoyl-[acyl-carrier protein] <=> trans-Dodec-2-enoyl-[acp]. (3R)-3-Hydroxydodecanoyl-[acyl-carrier protein] <=> trans-Dodec-2-enoyl-[acp] + H2O (R04965, EC 4.2.1.59). Catalysed by 3-hydroxyacyl-[acyl-carrier protein] dehydratase / trans-2-decenoyl-[acyl-carrier protein] isomerase: fabA; 3-hydroxyacyl-[acyl-carrier-protein] dehydratase: fabZ.
20) trans-Dodec-2-enoyl-[acp] <=> Dodecanoyl-[acyl-carrier protein]. Dodecanoyl-[acyl-carrier protein] + NAD+ <=> trans-Dodec-2-enoyl-[acp] + NADH + H+ (R04724, EC 1.3.1.9). Catalysed by enoyl-[acyl-carrier protein] reductase I: fabI1, fabI2. Alternatively: Dodecanoyl-[acyl-carrier protein] + NADP+ <=> trans-Dodec-2-enoyl-[acp] + NADPH + H+ (R04725, EC 1.3.1.10). Catalysed by enoyl-[acyl-carrier protein] reductase I: fabI1, fabI2.
21) Dodecanoyl-[acyl-carrier protein] + Malonyl-[acyl-carrier protein] <=> 3-Oxotetradecanoyl-[acp]. Dodecanoyl-[acyl-carrier protein] + Malonyl-[acyl-carrier protein] <=> 3-Oxotetradecanoyl-[acp] + CO2 + Acyl-carrier protein (R04726, EC 2.3.1.179, 2.3.1.41). Catalysed by 3-oxoacyl-[acyl-carrier-protein] synthase I: fabB; 3-oxoacyl-[acyl-carrier-protein] synthase II: fabF1, BT_1327, fabF2.
22) 3-Oxotetradecanoyl-[acp] <=> (3R)-3-Hydroxytetradecanoyl-[acyl-carrier protein]. (3R)-3-Hydroxytetradecanoyl-[acyl-carrier protein] + NADP+ <=> 3-Oxotetradecanoyl-[acp] + NADPH + H+ (R04566, EC 1.1.1.100). Catalysed by 3-oxoacyl-[acyl-carrier protein] reductase: fabG.
23) (3R)-3-Hydroxytetradecanoyl-[acyl-carrier protein] <=> trans-Tetradec-2-enoyl-[acp]. (3R)-3-Hydroxytetradecanoyl-[acyl-carrier protein] <=> trans-Tetradec-2-enoyl-[acp] + H2O (R04568, EC 4.2.1.59). Catalysed by 3-hydroxyacyl-[acyl-carrier protein] dehydratase / trans-2-decenoyl-[acyl-carrier protein] isomerase: fabA; 3-hydroxyacyl-[acyl-carrier-protein] dehydratase: fabZ.
24) trans-Tetradec-2-enoyl-[acp] <=> Tetradecanoyl-[acp]. Tetradecanoyl-[acp] + NAD+ <=> trans-Tetradec-2-enoyl-[acp] + NADH + H+ (R04966, EC 1.3.1.9). Catalysed by enoyl-[acyl-carrier protein] reductase I: fabI1, fabI2. Alternatively: Tetradecanoyl-[acp] + NADP+ <=> trans-Tetradec-2-enoyl-[acp] + NADPH + H+ (R04967, EC 1.3.1.10). Catalysed by enoyl-[acyl-carrier protein] reductase I: fabI1, fabI2.
25) Tetradecanoyl-[acp] + Malonyl-[acyl-carrier protein] <=> 3-Oxohexadecanoyl-[acp]. Tetradecanoyl-[acp] + Malonyl-[acyl-carrier protein] <=> 3-Oxohexadecanoyl-[acp] + CO2 + Acyl-carrier protein (R04968, EC 2.3.1.179, 2.3.1.41). Catalysed by 3-oxoacyl-[acyl-carrier-protein] synthase I: fabB; 3-oxoacyl-[acyl-carrier-protein] synthase II: fabF1, BT_1327, fabF2.
26) 3-Oxohexadecanoyl-[acp] <=> (3R)-3-Hydroxypalmitoyl-[acyl-carrier protein]. (3R)-3-Hydroxypalmitoyl-[acyl-carrier protein] + NADP+ <=> 3-Oxohexadecanoyl-[acp] + NADPH + H+ (R04543, EC 1.1.1.100). Catalysed by 3-oxoacyl-[acyl-carrier protein] reductase: fabG.
27) (3R)-3-Hydroxypalmitoyl-[acyl-carrier protein] <=> trans-Hexadec-2-enoyl-[acp]. (3R)-3-Hydroxypalmitoyl-[acyl-carrier protein] <=> trans-Hexadec-2-enoyl-[acp] + H2O (R04544, EC 4.2.1.59). Catalysed by 3-hydroxyacyl-[acyl-carrier protein] dehydratase / trans-2-decenoyl-[acyl-carrier protein] isomerase: fabA; 3-hydroxyacyl-[acyl-carrier-protein] dehydratase: fabZ.
28) trans-Hexadec-2-enoyl-[acp] <=> Hexadecanoyl-[acp]. Hexadecanoyl-[acp] + NAD+ <=> trans-Hexadec-2-enoyl-[acp] + NADH + H+ (R04969, EC 1.3.1.9). Catalysed by enoyl-[acyl-carrier protein] reductase I: fabI1, fabI2. Alternatively: Hexadecanoyl-[acp] + NADP+ <=> trans-Hexadec-2-enoyl-[acp] + NADPH + H+ (R04970, EC 1.3.1.10). Catalysed by enoyl-[acyl-carrier protein] reductase I: fabI1, fabI2.

[Citrate cycle (TCA cycle, Krebs cycle) (module M00009, complete in this genome)]
1) Acetyl-CoA + Oxaloacetate <=> Citrate. Citrate + CoA <=> Acetyl-CoA + H2O + Oxaloacetate (R00351, EC 2.3.3.1). Catalysed by citrate synthase: gltA (BT_0930).
2) Citrate <=> Isocitrate. Citrate <=> cis-Aconitate + H2O (R01325, EC 4.2.1.3). Catalysed by aconitate hydratase: acnA (BT_0126). Then: Isocitrate <=> cis-Aconitate + H2O (R01900, EC 4.2.1.3). Catalysed by aconitate hydratase: acnA. Alternatively: Citrate <=> Isocitrate (R01324, EC 4.2.1.3). Catalysed by aconitate hydratase: acnA.
3) Isocitrate <=> 2-Oxoglutarate. Isocitrate + NADP+ <=> Oxalosuccinate + NADPH + H+ (R01899, EC 1.1.1.42). Catalysed by isocitrate dehydrogenase: icdA (BT_1381), BT_2082. Then: Oxalosuccinate <=> 2-Oxoglutarate + CO2 (R00268, EC 1.1.1.42). Catalysed by isocitrate dehydrogenase: icdA, BT_2082. Alternatively: Isocitrate + NADP+ <=> 2-Oxoglutarate + CO2 + NADPH + H+ (R00267, EC 1.1.1.42). Catalysed by isocitrate dehydrogenase: icdA, BT_2082.
4) 2-Oxoglutarate + Enzyme N6-(lipoyl)lysine => [Dihydrolipoyllysine-residue succinyltransferase] S-succinyldihydrolipoyllysine. 2-Oxoglutarate + Thiamin diphosphate <=> 3-Carboxy-1-hydroxypropyl-ThPP + CO2 (R00621, EC 1.2.4.2). Catalysed by 2-oxoglutarate dehydrogenase E1 component: sucA (BT_2676). Then: 3-Carboxy-1-hydroxypropyl-ThPP + Enzyme N6-(lipoyl)lysine <=> [Dihydrolipoyllysine-residue succinyltransferase] S-succinyldihydrolipoyllysine + Thiamin diphosphate (R03316, EC 1.2.4.2). Catalysed by 2-oxoglutarate dehydrogenase E1 component: sucA. Alternatively: 2-Oxoglutarate + Enzyme N6-(lipoyl)lysine <=> [Dihydrolipoyllysine-residue succinyltransferase] S-succinyldihydrolipoyllysine + CO2 (R01700, EC 1.2.4.2). Catalysed by 2-oxoglutarate dehydrogenase E1 component: sucA.
5) [Dihydrolipoyllysine-residue succinyltransferase] S-succinyldihydrolipoyllysine => Succinyl-CoA + Enzyme N6-(dihydrolipoyl)lysine. Succinyl-CoA + Enzyme N6-(dihydrolipoyl)lysine <=> CoA + [Dihydrolipoyllysine-residue succinyltransferase] S-succinyldihydrolipoyllysine (R02570, EC 2.3.1.61). Catalysed by 2-oxoglutarate dehydrogenase E2 component (dihydrolipoamide succinyltransferase): sucB (BT_2675).
6) Enzyme N6-(dihydrolipoyl)lysine <=> Enzyme N6-(lipoyl)lysine. Enzyme N6-(dihydrolipoyl)lysine + NAD+ <=> Enzyme N6-(lipoyl)lysine + NADH + H+ (R07618, EC 1.8.1.4). Catalysed by dihydrolipoyl dehydrogenase: lpdA1 (BT_0865), lpdA2 (BT_2674).
7) Succinyl-CoA <=> Succinate. ATP + Succinate + CoA <=> ADP + Orthophosphate + Succinyl-CoA (R00405, EC 6.2.1.5). Catalysed by succinyl-CoA synthetase alpha subunit: sucD (BT_2677); succinyl-CoA synthetase beta subunit: sucC (BT_2678).
8) Succinate <=> Fumarate. Quinone + Succinate <=> Hydroquinone + Fumarate (R02164, EC 1.3.5.1). Catalysed by succinate dehydrogenase flavoprotein subunit: sdhA (BT_2543); succinate dehydrogenase iron-sulfur subunit: sdhB (BT_2542); succinate dehydrogenase cytochrome b subunit: sdhC (BT_2545); succinate dehydrogenase membrane anchor subunit: sdhD (BT_2544).
9) Fumarate <=> (S)-Malate. (S)-Malate <=> Fumarate + H2O (R01082, EC 4.2.1.2). Catalysed by fumarate hydratase, class II: fumC (BT_2246).
10) (S)-Malate <=> Oxaloacetate. (S)-Malate + NAD+ <=> Oxaloacetate + NADH + H+ (R00342, EC 1.1.1.37). Catalysed by malate dehydrogenase: mdh (BT_2679).

[De novo purine biosynthesis, PRPP + glutamine => IMP (module M00048, complete in this genome)]
1) 5-Phospho-alpha-D-ribose 1-diphosphate + L-Glutamine <=> 5-Phosphoribosylamine. 5-Phosphoribosylamine + Diphosphate + L-Glutamate <=> L-Glutamine + 5-Phospho-alpha-D-ribose 1-diphosphate + H2O (R01072, EC 2.4.2.14). Catalysed by amidophosphoribosyltransferase: purF (BT_0806).
2) 5-Phosphoribosylamine <=> 5'-Phosphoribosylglycinamide. ATP + 5-Phosphoribosylamine + Glycine <=> ADP + Orthophosphate + 5'-Phosphoribosylglycinamide (R04144, EC 6.3.4.13). Catalysed by phosphoribosylamine---glycine ligase: purD (BT_0639).
3) 5'-Phosphoribosylglycinamide <=> 5'-Phosphoribosyl-N-formylglycinamide. 10-Formyltetrahydrofolate + 5'-Phosphoribosylglycinamide <=> Tetrahydrofolate + 5'-Phosphoribosyl-N-formylglycinamide (R04325, EC 2.1.2.2). Catalysed by phosphoribosylglycinamide formyltransferase 1: purN (BT_1342).
4) 5'-Phosphoribosyl-N-formylglycinamide <=> 2-(Formamido)-N1-(5'-phosphoribosyl)acetamidine. ATP + 5'-Phosphoribosyl-N-formylglycinamide + L-Glutamine + H2O <=> ADP + Orthophosphate + 2-(Formamido)-N1-(5'-phosphoribosyl)acetamidine + L-Glutamate (R04463, EC 6.3.5.3). Catalysed by phosphoribosylformylglycinamidine synthase subunit PurS: purS (BT_1351); phosphoribosylformylglycinamidine synthase subunit PurQ / glutaminase: purQ (BT_1352); phosphoribosylformylglycinamidine synthase subunit PurL: purL (BT_1353).
5) 2-(Formamido)-N1-(5'-phosphoribosyl)acetamidine <=> Aminoimidazole ribotide. ATP + 2-(Formamido)-N1-(5'-phosphoribosyl)acetamidine <=> ADP + Orthophosphate + Aminoimidazole ribotide (R04208, EC 6.3.3.1). Catalysed by phosphoribosylformylglycinamidine cyclo-ligase: purM (BT_1341).
6) Aminoimidazole ribotide <=> 5-Carboxyamino-1-(5-phospho-D-ribosyl)imidazole. ATP + Aminoimidazole ribotide + HCO3- <=> ADP + Orthophosphate + 5-Carboxyamino-1-(5-phospho-D-ribosyl)imidazole (R07404, EC 6.3.4.18). Catalysed by 5-(carboxyamino)imidazole ribonucleotide synthase: purK (BT_2052).
7) 5-Carboxyamino-1-(5-phospho-D-ribosyl)imidazole <=> 1-(5-Phospho-D-ribosyl)-5-amino-4-imidazolecarboxylate (R07405, EC 5.4.99.18). Catalysed by 5-(carboxyamino)imidazole ribonucleotide mutase: purE (BT_2051).
8) 1-(5-Phospho-D-ribosyl)-5-amino-4-imidazolecarboxylate <=> 1-(5'-Phosphoribosyl)-5-amino-4-(N-succinocarboxamide)-imidazole. ATP + 1-(5-Phospho-D-ribosyl)-5-amino-4-imidazolecarboxylate + L-Aspartate <=> ADP + Orthophosphate + 1-(5'-Phosphoribosyl)-5-amino-4-(N-succinocarboxamide)-imidazole (R04591, EC 6.3.2.6). Catalysed by phosphoribosylaminoimidazole-succinocarboxamide synthase: purC (BT_1350).
9) 1-(5'-Phosphoribosyl)-5-amino-4-(N-succinocarboxamide)-imidazole <=> 1-(5'-Phosphoribosyl)-5-amino-4-imidazolecarboxamide. 1-(5'-Phosphoribosyl)-5-amino-4-(N-succinocarboxamide)-imidazole <=> Fumarate + 1-(5'-Phosphoribosyl)-5-amino-4-imidazolecarboxamide (R04559, EC 4.3.2.2). Catalysed by adenylosuccinate lyase: purB (BT_1348).
10) 1-(5'-Phosphoribosyl)-5-amino-4-imidazolecarboxamide <=> 1-(5'-Phosphoribosyl)-5-formamido-4-imidazolecarboxamide. 10-Formyltetrahydrofolate + 1-(5'-Phosphoribosyl)-5-amino-4-imidazolecarboxamide <=> Tetrahydrofolate + 1-(5'-Phosphoribosyl)-5-formamido-4-imidazolecarboxamide (R04560, EC 2.1.2.3). Catalysed by phosphoribosylaminoimidazolecarboxamide formyltransferase / IMP cyclohydrolase: purH (BT_2562).
11) 1-(5'-Phosphoribosyl)-5-formamido-4-imidazolecarboxamide <=> IMP. IMP + H2O <=> 1-(5'-Phosphoribosyl)-5-formamido-4-imidazolecarboxamide (R01127, EC 3.5.4.10). Catalysed by phosphoribosylaminoimidazolecarboxamide formyltransferase / IMP cyclohydrolase: purH.

[Lysine biosynthesis, succinyl-DAP pathway, aspartate => lysine (module M00016, complete in this genome)]
1) L-Aspartate <=> 4-Phospho-L-aspartate. ATP + L-Aspartate <=> ADP + 4-Phospho-L-aspartate (R00480, EC 2.7.2.4). Catalysed by aspartate kinase: lysC (BT_0613).
2) 4-Phospho-L-aspartate <=> L-Aspartate 4-semialdehyde. L-Aspartate 4-semialdehyde + Orthophosphate + NADP+ <=> 4-Phospho-L-aspartate + NADPH + H+ (R02291, EC 1.2.1.11). Catalysed by aspartate-semialdehyde dehydrogenase: asd (BT_1768).
3) L-Aspartate 4-semialdehyde <=> (2S,4S)-4-Hydroxy-2,3,4,5-tetrahydrodipicolinate. L-Aspartate 4-semialdehyde + Pyruvate <=> (2S,4S)-4-Hydroxy-2,3,4,5-tetrahydrodipicolinate + H2O (R10147, EC 4.3.3.7). Catalysed by 4-hydroxy-tetrahydrodipicolinate synthase: BT_0777.
4) (2S,4S)-4-Hydroxy-2,3,4,5-tetrahydrodipicolinate <=> 2,3,4,5-Tetrahydrodipicolinate. 2,3,4,5-Tetrahydrodipicolinate + NAD+ + H2O <=> (2S,4S)-4-Hydroxy-2,3,4,5-tetrahydrodipicolinate + NADH + H+ (R04198, EC 1.17.1.8). Catalysed by 4-hydroxy-tetrahydrodipicolinate reductase: dapB (BT_1893). Alternatively: 2,3,4,5-Tetrahydrodipicolinate + NADP+ + H2O <=> (2S,4S)-4-Hydroxy-2,3,4,5-tetrahydrodipicolinate + NADPH + H+ (R04199, EC 1.17.1.8). Catalysed by 4-hydroxy-tetrahydrodipicolinate reductase: dapB.
5) 2,3,4,5-Tetrahydrodipicolinate <=> N-Succinyl-2-L-amino-6-oxoheptanedioate. Succinyl-CoA + 2,3,4,5-Tetrahydrodipicolinate + H2O <=> CoA + N-Succinyl-2-L-amino-6-oxoheptanedioate (R04365, EC 2.3.1.117). Catalysed by 2,3,4,5-tetrahydropyridine-2,6-dicarboxylate N-succinyltransferase: dapD (BT_0075).
6) N-Succinyl-2-L-amino-6-oxoheptanedioate <=> N-Succinyl-LL-2,6-diaminoheptanedioate. N-Succinyl-LL-2,6-diaminoheptanedioate + 2-Oxoglutarate <=> N-Succinyl-2-L-amino-6-oxoheptanedioate + L-Glutamate (R04475, EC 2.6.1.17). Catalysed by acetylornithine/N-succinyldiaminopimelate aminotransferase: argD (BT_0115).
7) N-Succinyl-LL-2,6-diaminoheptanedioate <=> LL-2,6-Diaminoheptanedioate. N-Succinyl-LL-2,6-diaminoheptanedioate + H2O <=> Succinate + LL-2,6-Diaminoheptanedioate (R02734, EC 3.5.1.18). Catalysed by succinyl-diaminopimelate desuccinylase: dapE (BT_0051).
8) LL-2,6-Diaminoheptanedioate <=> meso-2,6-Diaminoheptanedioate (R02735, EC 5.1.1.7). Catalysed by diaminopimelate epimerase: dapF (BT_2682).
9) meso-2,6-Diaminoheptanedioate <=> L-Lysine. meso-2,6-Diaminoheptanedioate <=> L-Lysine + CO2 (R00451, EC 4.1.1.20). Catalysed by diaminopimelate decarboxylase: lysA (BT_2591).

[Deoxyribonucleotide biosynthesis, ADP/GDP/CDP/UDP => dATP/dGTP/dCTP/dUTP (module M00053, complete in this genome)]
1) ADP <=> dADP. dADP + Thioredoxin disulfide + H2O <=> Thioredoxin + ADP (R02017, EC 1.17.4.1). Catalysed by ribonucleoside-diphosphate reductase alpha chain: nrdE (BT_0212); ribonucleoside-diphosphate reductase beta chain: nrdF (BT_0213).
2) dADP <=> dATP. ATP + dADP <=> ADP + dATP (R01137, EC 2.7.4.6). Catalysed by nucleoside-diphosphate kinase: ndk (BT_0836).
3) New starting compound: GDP <=> dGDP. dGDP + Thioredoxin disulfide + H2O <=> GDP + Thioredoxin (R02019, EC 1.17.4.1). Catalysed by ribonucleoside-diphosphate reductase alpha chain: nrdE; ribonucleoside-diphosphate reductase beta chain: nrdF.
4) dGDP <=> dGTP. ATP + dGDP <=> ADP + dGTP (R01857, EC 2.7.4.6). Catalysed by nucleoside-diphosphate kinase: ndk.
5) New starting compound: CDP <=> dCDP. dCDP + Thioredoxin disulfide + H2O <=> Thioredoxin + CDP (R02024, EC 1.17.4.1). Catalysed by ribonucleoside-diphosphate reductase alpha chain: nrdE; ribonucleoside-diphosphate reductase beta chain: nrdF.
6) dCDP <=> dCTP. ATP + dCDP <=> ADP + dCTP (R02326, EC 2.7.4.6). Catalysed by nucleoside-diphosphate kinase: ndk.
7) New starting compound: UDP <=> dUDP. dUDP + Thioredoxin disulfide + H2O <=> Thioredoxin + UDP (R02018, EC 1.17.4.1). Catalysed by ribonucleoside-diphosphate reductase alpha chain: nrdE; ribonucleoside-diphosphate reductase beta chain: nrdF.
8) dUDP <=> dUTP. ATP + dUDP <=> ADP + dUTP (R02331, EC 2.7.4.6). Catalysed by nucleoside-diphosphate kinase: ndk.

[Shikimate pathway, phosphoenolpyruvate + erythrose-4P => chorismate (module M00022, complete in this genome)]
1) Phosphoenolpyruvate + D-Erythrose 4-phosphate <=> 2-Dehydro-3-deoxy-D-arabino-heptonate 7-phosphate. Phosphoenolpyruvate + D-Erythrose 4-phosphate + H2O <=> 2-Dehydro-3-deoxy-D-arabino-heptonate 7-phosphate + Orthophosphate (R01826, EC 2.5.1.54). Catalysed by 3-deoxy-7-phosphoheptulonate synthase: dhs (BT_0936).
2) 2-Dehydro-3-deoxy-D-arabino-heptonate 7-phosphate <=> 3-Dehydroquinate. 2-Dehydro-3-deoxy-D-arabino-heptonate 7-phosphate <=> 3-Dehydroquinate + Orthophosphate (R03083, EC 4.2.3.4). Catalysed by 3-dehydroquinate synthase: aroB (BT_2662).
3) 3-Dehydroquinate <=> 3-Dehydroshikimate. 3-Dehydroquinate <=> 3-Dehydroshikimate + H2O (R03084, EC 4.2.1.10). Catalysed by 3-dehydroquinate dehydratase II: aroQ (BT_0132).
4) 3-Dehydroshikimate <=> Shikimate. Shikimate + NADP+ <=> 3-Dehydroshikimate + NADPH + H+ (R02413, EC 1.1.1.25). Catalysed by shikimate dehydrogenase: aroE (BT_0003).
5) Shikimate <=> Shikimate 3-phosphate. ATP + Shikimate <=> ADP + Shikimate 3-phosphate (R02412, EC 2.7.1.71). Catalysed by shikimate kinase: aroK (BT_2661).
6) Shikimate 3-phosphate <=> 5-O-(1-Carboxyvinyl)-3-phosphoshikimate. Phosphoenolpyruvate + Shikimate 3-phosphate <=> Orthophosphate + 5-O-(1-Carboxyvinyl)-3-phosphoshikimate (R03460, EC 2.5.1.19). Catalysed by 3-phosphoshikimate 1-carboxyvinyltransferase: aroA (BT_0084).
7) 5-O-(1-Carboxyvinyl)-3-phosphoshikimate <=> Chorismate. 5-O-(1-Carboxyvinyl)-3-phosphoshikimate <=> Chorismate + Orthophosphate (R01714, EC 4.2.3.5). Catalysed by chorismate synthase: aroC (BT_0645).

[UDP-MurNAc biosynthesis, Fru-6P => UDP-MurNAc (module M00995, complete in this genome)]
1) D-Fructose 6-phosphate <=> D-Glucosamine 6-phosphate. L-Glutamine + D-Fructose 6-phosphate <=> L-Glutamate + D-Glucosamine 6-phosphate (R00768, EC 2.6.1.16). Catalysed by glutamine---fructose-6-phosphate transaminase (isomerizing): glmS (BT_1366).
2) D-Glucosamine 6-phosphate <=> alpha-D-Glucosamine 1-phosphate. alpha-D-Glucosamine 1-phosphate <=> D-Glucosamine 6-phosphate (R02060, EC 5.4.2.10). Catalysed by phosphoglucosamine mutase: mrsA (BT_2355).
3) alpha-D-Glucosamine 1-phosphate <=> N-Acetyl-alpha-D-glucosamine 1-phosphate. Acetyl-CoA + alpha-D-Glucosamine 1-phosphate <=> CoA + N-Acetyl-alpha-D-glucosamine 1-phosphate (R05332, EC 2.3.1.157). Catalysed by bifunctional UDP-N-acetylglucosamine pyrophosphorylase / glucosamine-1-phosphate N-acetyltransferase: glmU (BT_1367).
4) N-Acetyl-alpha-D-glucosamine 1-phosphate <=> UDP-N-acetyl-alpha-D-glucosamine. UTP + N-Acetyl-alpha-D-glucosamine 1-phosphate <=> Diphosphate + UDP-N-acetyl-alpha-D-glucosamine (R00416, EC 2.7.7.23). Catalysed by bifunctional UDP-N-acetylglucosamine pyrophosphorylase / glucosamine-1-phosphate N-acetyltransferase: glmU.
5) UDP-N-acetyl-alpha-D-glucosamine <=> UDP-N-acetyl-3-(1-carboxyvinyl)-D-glucosamine. Phosphoenolpyruvate + UDP-N-acetyl-alpha-D-glucosamine <=> UDP-N-acetyl-3-(1-carboxyvinyl)-D-glucosamine + Orthophosphate (R00660, EC 2.5.1.7). Catalysed by UDP-N-acetylglucosamine 1-carboxyvinyltransferase: murA (BT_2096).
6) UDP-N-acetyl-3-(1-carboxyvinyl)-D-glucosamine <=> UDP-N-acetylmuramate. UDP-N-acetylmuramate + NAD+ <=> UDP-N-acetyl-3-(1-carboxyvinyl)-D-glucosamine + NADH + H+ (R03191, EC 1.3.1.98). Catalysed by UDP-N-acetylmuramate dehydrogenase: murB (BT_1589). Alternatively: UDP-N-acetylmuramate + NADP+ <=> UDP-N-acetyl-3-(1-carboxyvinyl)-D-glucosamine + NADPH + H+ (R03192, EC 1.3.1.98). Catalysed by UDP-N-acetylmuramate dehydrogenase: murB.

[Glycolysis, core module involving three-carbon compounds (module M00002, complete in this genome)]
1) Glycerone phosphate <=> D-Glyceraldehyde 3-phosphate. D-Glyceraldehyde 3-phosphate <=> Glycerone phosphate (R01015, EC 5.3.1.1). Catalysed by triosephosphate isomerase (TIM): tpiA (BT_0852).
2) D-Glyceraldehyde 3-phosphate <=> 3-Phospho-D-glyceroyl phosphate. D-Glyceraldehyde 3-phosphate + Orthophosphate + NAD+ <=> 3-Phospho-D-glyceroyl phosphate + NADH + H+ (R01061, EC 1.2.1.12). Catalysed by glyceraldehyde 3-phosphate dehydrogenase (phosphorylating): gapA (BT_2420).
3) 3-Phospho-D-glyceroyl phosphate <=> 3-Phospho-D-glycerate. ATP + 3-Phospho-D-glycerate <=> ADP + 3-Phospho-D-glyceroyl phosphate (R01512, EC 2.7.2.3). Catalysed by phosphoglycerate kinase: pgk (BT_2417).
4) 3-Phospho-D-glycerate <=> 2-Phospho-D-glycerate. 2-Phospho-D-glycerate <=> 3-Phospho-D-glycerate (R01518, EC 5.4.2.11). Catalysed by 2,3-bisphosphoglycerate-dependent phosphoglycerate mutase: gpmA (BT_1894).
5) 2-Phospho-D-glycerate <=> Phosphoenolpyruvate. 2-Phospho-D-glycerate <=> Phosphoenolpyruvate + H2O (R00658, EC 4.2.1.11). Catalysed by enolase 1/2/3: eno (BT_0856).
6) Phosphoenolpyruvate <=> Pyruvate. ATP + Pyruvate <=> ADP + Phosphoenolpyruvate (R00200, EC 2.7.1.40). Catalysed by pyruvate kinase: pykA (BT_2430).

[Threonine biosynthesis, aspartate => homoserine => threonine (module M00018, complete in this genome)]
1) L-Aspartate <=> 4-Phospho-L-aspartate. Reaction R00480 (lysC), as in step 1 of module M00016.
2) 4-Phospho-L-aspartate <=> L-Aspartate 4-semialdehyde. Reaction R02291 (asd), as in step 2 of module M00016.
3) L-Aspartate 4-semialdehyde <=> L-Homoserine. L-Homoserine + NAD+ <=> L-Aspartate 4-semialdehyde + NADH + H+ (R01773, EC 1.1.1.3). Catalysed by homoserine dehydrogenase: hom (BT_1379). Alternatively: L-Homoserine + NADP+ <=> L-Aspartate 4-semialdehyde + NADPH + H+ (R01775, EC 1.1.1.3). Catalysed by homoserine dehydrogenase: hom.
4) L-Homoserine <=> O-Phospho-L-homoserine. ATP + L-Homoserine <=> ADP + O-Phospho-L-homoserine (R01771, EC 2.7.1.39). Catalysed by homoserine kinase type II: thrB (BT_0656).
5) O-Phospho-L-homoserine <=> L-Threonine. O-Phospho-L-homoserine + H2O <=> L-Threonine + Orthophosphate (R01466, EC 4.2.3.1). Catalysed by threonine synthase: thrC (BT_0663).

[Pyrimidine deoxyribonucleotide biosynthesis, UDP => dTTP (module M00938, complete in this genome)]
1) UDP <=> dUDP. Reaction R02018 (nrdE, nrdF), as in step 7 of module M00053.
2) dUDP <=> dUTP. Reaction R02331 (ndk), as in step 8 of module M00053.
3) dUTP <=> dUMP. dUTP + H2O <=> dUMP + Diphosphate (R02100, EC 3.6.1.23). Catalysed by dUTP diphosphatase: dut (BT_2320), dut_(fragment2) (BT_2322).
4) dUMP <=> dTMP. dUMP + 5,10-Methylenetetrahydrofolate <=> Dihydrofolate + dTMP (R02101, EC 2.1.1.45). Catalysed by thymidylate synthase: thyA (BT_1568).
5) dTMP <=> dTDP. ATP + dTMP <=> ADP + dTDP (R02094, EC 2.7.4.9). Catalysed by dTMP kinase: BT_0614, tmk (BT_1165).
6) dTDP <=> dTTP. ATP + dTDP <=> ADP + dTTP (R02093, EC 2.7.4.6). Catalysed by nucleoside-diphosphate kinase: ndk.

[Ornithine biosynthesis, glutamate => ornithine (module M00028, complete in this genome)]
1) L-Glutamate <=> N-Acetyl-L-glutamate. Acetyl-CoA + L-Glutamate <=> CoA + N-Acetyl-L-glutamate (R00259, EC 2.3.1.1). Catalysed by glutamate N-acetyltransferase / amino-acid N-acetyltransferase: argJ (BT_0219).
2) N-Acetyl-L-glutamate <=> N-Acetyl-L-glutamate 5-phosphate. ATP + N-Acetyl-L-glutamate <=> ADP + N-Acetyl-L-glutamate 5-phosphate (R02649, EC 2.7.2.8). Catalysed by acetylglutamate kinase: argB (BT_0069).
3) N-Acetyl-L-glutamate 5-phosphate <=> N-Acetyl-L-glutamate 5-semialdehyde. N-Acetyl-L-glutamate 5-semialdehyde + Orthophosphate + NADP+ <=> N-Acetyl-L-glutamate 5-phosphate + NADPH + H+ (R03443, EC 1.2.1.38). Catalysed by N-acetyl-gamma-glutamyl-phosphate reductase: argC (BT_1319).
4) N-Acetyl-L-glutamate 5-semialdehyde <=> N-Acetylornithine. N-Acetylornithine + 2-Oxoglutarate <=> N-Acetyl-L-glutamate 5-semialdehyde + L-Glutamate (R02283, EC 2.6.1.11). Catalysed by acetylornithine/N-succinyldiaminopimelate aminotransferase: argD.
5) N-Acetylornithine <=> L-Ornithine. N-Acetylornithine + L-Glutamate <=> L-Ornithine + N-Acetyl-L-glutamate (R02282, EC 2.3.1.35). Catalysed by glutamate N-acetyltransferase / amino-acid N-acetyltransferase: argJ.

[Guanine ribonucleotide biosynthesis, IMP => GDP,GTP (module M00050, complete in this genome)]
1) IMP <=> Xanthosine 5'-phosphate. IMP + NAD+ + H2O <=> Xanthosine 5'-phosphate + NADH + H+ (R01130, EC 1.1.1.205). Catalysed by IMP dehydrogenase: guaB (BT_0199).
2) Xanthosine 5'-phosphate <=> GMP. ATP + Xanthosine 5'-phosphate + Ammonia <=> AMP + Diphosphate + GMP (R01230, EC 6.3.5.2). Catalysed by GMP synthase (glutamine-hydrolysing): guaA (BT_0201), BT_2582. Alternatively: ATP + Xanthosine 5'-phosphate + L-Glutamine + H2O <=> AMP + Diphosphate + GMP + L-Glutamate (R01231, EC 6.3.5.2). Catalysed by GMP synthase (glutamine-hydrolysing): guaA, BT_2582.
3) GMP <=> GDP. ATP + GMP <=> ADP + GDP (R00332, EC 2.7.4.8). Catalysed by guanylate kinase: gmk (BT_0821).
4) GDP <=> GTP. ATP + GDP <=> ADP + GTP (R00330, EC 2.7.4.6). Catalysed by nucleoside-diphosphate kinase: ndk.

[Pyrimidine ribonucleotide biosynthesis, UMP => UDP/UTP,CDP/CTP (module M00052, complete in this genome)]
1) UMP <=> UDP. ATP + UMP <=> ADP + UDP (R00158, EC 2.7.4.22). Catalysed by uridylate kinase: pyrH (BT_0914).
2) UDP <=> UTP. ATP + UDP <=> ADP + UTP (R00156, EC 2.7.4.6). Catalysed by nucleoside-diphosphate kinase: ndk.
3) UTP <=> CTP. ATP + UTP + Ammonia <=> ADP + Orthophosphate + CTP (R00571, EC 6.3.4.2). Catalysed by CTP synthase: pyrG (BT_0854). Alternatively: ATP + UTP + L-Glutamine + H2O <=> ADP + Orthophosphate + CTP + L-Glutamate (R00573, EC 6.3.4.2). Catalysed by CTP synthase: pyrG.
4) CTP <=> CDP. ATP + CDP <=> ADP + CTP (R00570, EC 2.7.4.6). Catalysed by nucleoside-diphosphate kinase: ndk.
